# Integrated stress response (ISR) signaling pathway - Mycobacterium tuberculosis variant bovis BCG ATCC 35743
KEGG pathway mbx04156
Organism: Mycobacterium tuberculosis variant bovis BCG ATCC 35743 (Prokaryotes > Bacteria > Actinomycetota > Mycobacterium)
Projected from a reference pathway through KEGG orthologs, so not all of it need apply to this organism.
Only part of this genome's gene assignments is listed here.
Class: Cellular Processes > Cell growth and death

Genes
BCGT_0119: molecular chaperone DnaK [K04043]
BCGT_0212: Heat shock protein 60 family chaperone GroEL [K04077; EC 5.6.1.7]
BCGT_3289: Heat shock protein 60 family chaperone GroEL [K04077; EC 5.6.1.7]
BCGT_2121: molecular chaperone HtpG [K04079]
